One subsystem of output_orthofinder_from_IAI1 (PaulineGHG/aucomana), a genome-scale metabolic model of an organism or community that the file does not name: 3 reactions and 5 genes.

- α-D-glucosamine 6-phosphate + H2O <-> β-D-fructofuranose 6-phosphate + ammonium in the cytosol. glucosamine-6-phosphate deaminase, encoded by UTI89_C0672.
- N-Acetyl-D-glucosamine + ATP -> N-acetyl-D-glucosamine 6-phosphate + H+ + ADP in the cytosol. N-acetyl-D-glucosamine kinase, encoded by UTI89_C4680 and UTI89_C1247.
- N-acetyl-D-glucosamine 6-phosphate + H2O -> D-glucosamine 6-phosphate + acetate in the cytosol. N-acetylglucosamine-6-phosphate deacetylase, encoded by (UTI89_C0671) or (UTI89_C3566).

Genes: UTI89_C0672, UTI89_C4680, UTI89_C1247, UTI89_C0671, UTI89_C3566

Subsystem: chitin derivatives degradation